Model Exported from COBRA Toolbox (Omid-SH/QFCA_metabolic-network): Alanine and Aspartate Metabolism
Organism: an organism or community that the file does not name
12 reactions.
The model file names no subsystems; reactions are grouped by the subsystem or pathway that their identifiers have in BiGG, VMH, KEGG or MetaCyc, so a group may be only a fragment of its pathway.

1. L-asparaginase, EC 3.5.1.1, 3.5.1.38, 3.5.5.4
   H2O + asn-L → Ammonium + asp-L  (periplasm)

2. ALAR_f, EC 5.1.1.1
   ala-L → ala-D  (cytosol)

3. D-Amino acid dehydrogenase, EC 1.4.99.1
   H2O + ala-D + FAD → Ammonium + Pyruvate + FADH2  (cytosol)

4. ALATA L f, EC 2.6.1.2
   glu-L + Pyruvate → 2-Oxoglutarate + ala-L  (cytosol)

5. ALATA L f, EC 2.6.1.2
   2-Oxoglutarate + ala-L → glu-L + Pyruvate  (cytosol)

6. ASPTA_f, EC 2.6.1.1
   glu-L + Oxaloacetate → 2-Oxoglutarate + asp-L  (cytosol)

7. ASPTA_f, EC 2.6.1.1
   2-Oxoglutarate + asp-L → glu-L + Oxaloacetate  (cytosol)

8. Asparagine synthase (glutamine-hydrolysing), EC 6.3.5.4
   ATP C10H12N5O13P3 + H2O + gln-L + asp-L → H+ + AMP C10H12N5O7P + Diphosphate + glu-L + asn-L  (cytosol)

9. L-asparaginase, EC 3.5.1.1, 3.5.1.38, 3.5.5.4
   H2O + asn-L → Ammonium + asp-L  (cytosol)

10. Asparagine synthetase, EC 6.3.1.1, 6.3.5.4
   ATP C10H12N5O13P3 + Ammonium + asp-L → H+ + AMP C10H12N5O7P + Diphosphate + asn-L  (cytosol)

11. L-aspartase, EC 4.3.1.1
   asp-L → Ammonium + Fumarate  (cytosol)

12. ALAR_f, EC 5.1.1.1
   ala-D → ala-L  (cytosol)